GCF_001421785 (apachecolab/GEM-Generation-Pipeline): Alternate Carbon and Nitrogen source, D Amino acids Metabolism
Organism: an organism or community that the file does not name
5 reactions and 1 gene.
The model file names no subsystems; reactions are grouped by the subsystem or pathway that their identifiers have in BiGG, VMH, KEGG or MetaCyc, so a group may be only a fragment of its pathway.

- D-Arginine + FAD + H2O → 2-Oxoarginine + FADH2 + Ammonium in the cytosol. D Amino acid dehydrogenase  arg D, encoded by WP_056423329.1.
- FAD + H2O + D-Methionine → 2-keto-4-methylthiobutyrate + FADH2 + Ammonium in the cytosol. D Amino acid dehydrogenase  D met, encoded by WP_056423329.1.
- FAD + H2O + D-Ornithine → 5-Amino-2-oxopentanoate + FADH2 + Ammonium in the cytosol. D Amino acid dehydrogenase  orn D, encoded by WP_056423329.1.
- FAD + D-Proline → 1-Pyrroline-2-carboxylate + FADH2 in the cytosol. D Amino acid dehydrogenase  pro D, encoded by WP_056423329.1.
- 1-Pyrroline-2-carboxylate + 2 H+ + NADPH → NADP+ + L-Proline in the cytosol. Delta1 piperideine 2 carboxylate reductase, no gene assigned.